Transport, Outer Membrane in an organism or community that the file does not name
Subsystem of SRR9275024.asm1 (Gibbons-Lab/2021_microbiome_course_data), a genome-scale metabolic model of an organism or community that the file does not name. It holds 20 reactions.
The model file names no subsystems; reactions are grouped by the subsystem or pathway that their identifiers have in BiGG, VMH, KEGG or MetaCyc, so a group may be only a fragment of its pathway.

1. 2 5 diketo D gluconate transport via diffusion  extracellular to periplasm (25DKGLCNtex)
   2,5-diketo-D-gluconate [extracellular space] ⇌ 2,5-diketo-D-gluconate [periplasm]

2. Ketogluconate transport via diffusion  extracellular to periplasm (2DHGLCNtex)
   2-Dehydro-D-gluconate [extracellular space] ⇌ 2-Dehydro-D-gluconate [periplasm]

3. 3OXOADPt LPAREN ex RPAREN (3OXOADPt_ex)
   3-Oxoadipate [extracellular space] ⇌ 3-Oxoadipate [periplasm]

4. 4-Hydroxybenzoate transport (extracellular) (4HBZtex)
   4-Hydroxybenzoate [extracellular space] ⇌ 4-Hydroxybenzoate [periplasm]

5. Beta Alaninamide transport via diffusion  extracellular to periplasm (BLAMDtex)
   Beta Alaninamide [extracellular space] ⇌ Beta Alaninamide [periplasm]

6. Benzyl alcohol transport via diffusion (extraorganism to periplasm) (BZALCtex)
   Benzyl alcohol [periplasm] ⇌ Benzyl alcohol [extracellular space]

7. Co transport via diffusion (extracellular to periplasm) (COt_1)
   Carbon monoxide [extracellular space] ⇌ Carbon monoxide [periplasm]
   Genes: none (spontaneous)

8. Creatine transport via diffusion  extracellular to periplasm (CREATtex)
   Creatine cytosol [extracellular space] ⇌ Creatine cytosol [periplasm]

9. Creatinine transport via diffusion  extracellular to periplasm (CRTNtex)
   Creatinine [extracellular space] ⇌ Creatinine [periplasm]

10. Ferric-dicitrate transport via ton system (extracellular) (FE3DCITtonex)
   Fe(III)dicitrate [extracellular space] + H+ [periplasm] → Fe(III)dicitrate [periplasm] + H+ [cytosol]

11. Fe-enterobactin transport via ton system (extracellular) (FEENTERtonex)
   Fe-enterobactin [extracellular space] + H+ [periplasm] → Fe-enterobactin [periplasm] + H+ [cytosol]

12. Glutarate transport via diffusion  extracellular to periplasm (GLUTARtex)
   Glutarate [extracellular space] ⇌ Glutarate [periplasm]

13. Bicarbonate transport via diffusion (extracellular to periplasm) (HCO3tex)
   Bicarbonate [extracellular space] ⇌ Bicarbonate [periplasm]

14. Indole 3 acetate transport  exterior (IND3ACtex)
   Indole 3 acetate [periplasm] ⇌ Indole 3 acetate [extracellular space]

15. Maltohexaose transport via diffusion (extracellular to periplasm) irreversible (MALTHXtexi)
   Maltohexaose [extracellular space] → Maltohexaose [periplasm]

16. MaltoseMaltotriose transport via diffusion (extracellular to periplasm) irreversible (MALTtexi)
   Maltose [extracellular space] → Maltose [periplasm]

17. Phenylethanol transport difusion (PEALtex)
   Phenylethyl alcohol [extracellular space] ⇌ Phenylethyl alcohol [periplasm]

18. R 3 Hydroxy acid transport diffusion C142  extracellularperiplasm (RHA142tex)
   3 hydroxy 5Z 8Z tetradecedienic acid [periplasm] ⇌ 3 hydroxy 5Z 8Z tetradecedienic acid [extracellular space]

19. Salmochelin S4 Fe III transport via ton system extracellular (SALCHS4FEtonex)
   H+ [periplasm] + Salmochelin-S4-Fe-III [extracellular space] → H+ [cytosol] + Salmochelin-S4-Fe-III [periplasm]

20. Trinitrotoluene transport via diffusion  extracellular to periplasm  irreversible (TNTtex)
   2 4 6 Trinitrotoluene [extracellular space] → 2 4 6 Trinitrotoluene [periplasm]